Alternate Carbon Metabolism in an organism or community that the file does not name
Subsystem of MegaModel for ASV00041;seqs=738577;samples=964 from 1 members (ModelSEED/MicrobiomeNotebooks), a genome-scale metabolic model of an organism or community that the file does not name. It holds 22 reactions and 22 genes.
The model file names no subsystems; reactions are grouped by the subsystem or pathway that their identifiers have in BiGG, VMH, KEGG or MetaCyc, so a group may be only a fragment of its pathway.

1. arabinose-5-phosphate isomerase, EC 5.3.1.13
   D-ribulose 5-phosphate(2-) <=> D-Arabinose 5-phosphate  (cytosol)
   Genes: C8D73_RS07025
   MetaNetX MNXR300

2. alcohol dehydrogenase (butanol), EC 1.1.1.-
   butanol + Nicotinamide adenine dinucleotide <=> Butanal + proton + Nicotinamide adenine dinucleotide - reduced  (cytosol)
   Genes: (C8D73_RS08460 or C8D73_RS04705) and unknown gene
   MetaNetX MNXR15352

3. Deoxyribokinase, EC 2.7.1.15
   2-deoxy-D-ribose + ATP => 2-deoxy-D-ribose 5-phosphate(2-) + ADP + proton  (cytosol)
   Genes: C8D73_RS02245
   Rhea 30874; KEGG R02750; MetaNetX MNXR97781

4. 4-hydroxy-2-oxopentanoate aldolase, EC 4.1.3.39
   4-Hydroxy-2-oxopentanoate => Acetaldehyde + Pyruvate  (cytosol)
   Genes: C8D73_RS10405
   MetaNetX MNXR2997

5. methylisocitrate lyase, EC 4.1.3.30
   (2S,3R)-3-hydroxybutane-1,2,3-tricarboxylate <=> Pyruvate + Succinate  (cytosol)
   Genes: C8D73_RS02160
   MetaNetX MNXR3442

6. Lactaldehyde Dehydrogenase, EC 1.2.1.22
   (S)-lactaldehyde + Water + Nicotinamide adenine dinucleotide => L-lactate + 2 proton + Nicotinamide adenine dinucleotide - reduced  (cytosol)
   Genes: C8D73_RS09895
   Rhea 14280; KEGG R01446; MetaNetX MNXR101018

7. methylmalonyl-CoA epimerase, EC 5.1.99.1
   (R)-methylmalonyl-CoA(5-) <=> (S)-methylmalonyl-CoA(5-)  (cytosol)
   Genes: C8D73_RS06750
   MetaNetX MNXR83385

8. Methylmalonyl Coenzyme A Decarboxylase, EC 4.1.1.9
   (S)-methylmalonyl-CoA(5-) + proton => Carbon dioxide + Propanoyl-CoA  (cytosol)
   Genes: C8D73_RS05675
   MetaNetX MNXR74464

9. Phosphate acetyltransferase, EC 2.3.1.8
   hydrogenphosphate + Propanoyl-CoA => Coenzyme A + Propanoyl phosphate  (cytosol)
   MetaNetX MNXR4501

10. Propionate kinase, EC 2.7.2.1
   Propanoyl phosphate + ADP <=> Propionate + ATP  (cytosol)
   Genes: C8D73_RS02430 or C8D73_RS11015
   MetaNetX MNXR4375

11. 2-Oxobutanoate formate lyase, EC 2.3.1.54
   2-Oxobutanoate + Coenzyme A => Formate + Propanoyl-CoA  (cytosol)
   Genes: C8D73_RS03730
   MetaNetX MNXR3938

12. Phosphofructokinase, EC 2.7.1.11
   D-Tagatose 6-phosphate + ATP => D-Tagatose 1,6-biphosphate + ADP + proton  (cytosol)
   Genes: C8D73_RS03225
   MetaNetX MNXR4173

13. Phosphoglycolate Phosphatase, EC 3.1.3.18
   2-phosphonatoglycolate(3-) + Water => glycolate + hydrogenphosphate  (cytosol)
   Genes: C8D73_RS05045
   MetaNetX MNXR4193

14. Glycolate oxidase, EC 1.1.3.15
   glycolate + Ubiquinone-8 => glyoxylate + Ubiquinol-8  (cytosol)
   Genes: (C8D73_RS04860 or C8D73_RS04865) and unknown genes
   MetaNetX MNXR55600

15. Glycolate oxidase, EC 1.1.3.15
   glycolate + Menaquinone 8 => glyoxylate + Menaquinol 8  (cytosol)
   Genes: unknown genes and (C8D73_RS04860 or C8D73_RS04865)
   MetaNetX MNXR69173

16. Glycolate oxidase, EC 1.1.3.15
   2-Demethylmenaquinone 8 + glycolate => 2-Demethylmenaquinol 8 + glyoxylate  (cytosol)
   Genes: (C8D73_RS04860 or C8D73_RS04865) and unknown genes
   MetaNetX MNXR69174

17. Phosphoglucomutase, EC 5.4.2.2, 5.4.2.5, 5.4.2.8
   D-Glucose 1-phosphate <=> D-Glucose 6-phosphate  (cytosol)
   KEGG R08639; MetaNetX MNXR102548

18. Phosphomannomutase, EC 5.4.2.8
   D-Mannose 1-phosphate <=> D-Mannose 6-phosphate  (cytosol)
   Genes: C8D73_RS10785
   Rhea 11143; KEGG R01818; MetaNetX MNXR101729

19. Phosphopentomutase, EC 5.4.2.-, 5.4.2.2, 5.4.2.7
   alpha-D-Ribose 1-phosphate <=> alpha-D-Ribose 5-phosphate  (cytosol)
   Genes: C8D73_RS07850
   MetaNetX MNXR103115

20. Ribokinase, EC 2.7.1.15
   D-ribose + ATP => ADP + proton + alpha-D-Ribose 5-phosphate  (cytosol)
   Genes: C8D73_RS02245
   MetaNetX MNXR103431

21. L(+)-tartrate dehydratase, EC 4.2.1.32
   L-tartrate => Water + Oxaloacetate  (cytosol)
   Genes: C8D73_RS09675 or C8D73_RS09670
   MetaNetX MNXR8544

22. UDPglucose 4-Epimerase, EC 5.1.3.2
   UDPglucose <=> UDP-D-galactose(2-)  (cytosol)
   Genes: C8D73_RS01120 or C8D73_RS10775
   KEGG R00291; MetaNetX MNXR105057